One subsystem of Lactobacillus plantarum strain Nizo2457 (Tjmoutinho/Lactobacillus), a genome-scale metabolic model of Lactiplantibacillus plantarum: 9 reactions and 13 genes.
The model file names no subsystems; reactions are grouped by the subsystem or pathway that their identifiers have in BiGG, VMH, KEGG or MetaCyc, so a group may be only a fragment of its pathway.

reaction | equation | compartment | EC | gene rule | PMID
ATP:(R)-mevalonate 5-phosphotransferase | ATP + Mevalonic acid <=> ADP + H+ + 5-phosphomevalonate | cytosol | 2.7.1.36 | 1590_._239_._peg_._66 or (1590_._239_._peg_._1856 or 1590_._239_._peg_._2061 or 1590_._239_._peg_._2804) | -
ATP:(R)-5-phosphomevalonate phosphotransferase | ATP + H+ + 5-phosphomevalonate <=> ADP + 5-diphosphomevalonate | cytosol | 2.7.4.2 | 1590_._239_._peg_._68 | -
ATP:(R)-5-diphosphomevalonate carboxy-lyase (adding ATP; isopentenyl-diphosphate-forming) | ATP + 5-diphosphomevalonate => ADP + Phosphate + CO2 + Isopentenyldiphosphate | cytosol | 4.1.1.33 | 1590_._239_._peg_._67 | -
trans,trans-Farnesyl-diphosphate:isopentenyl-diphosphate farnesyltranstransferase | Isopentenyldiphosphate + Farnesyldiphosphate => PPi + H+ + Geranylgeranyl diphosphate | cytosol | 2.5.1.29 | (1590_._239_._peg_._2921 or 1590_._239_._peg_._668) or 1590_._239_._peg_._2920 | -
Isopentenyl-diphosphate delta3-delta2-isomerase | Isopentenyldiphosphate <=> DMAPP | cytosol | 5.3.3.2 | 1590_._239_._peg_._69 | -
Dimethylallyl-diphosphate:isopentenyl-diphosphate | Isopentenyldiphosphate + DMAPP => PPi + H+ + Geranyldiphosphate | cytosol | 2.5.1.1 | 1590_._239_._peg_._188 | -
Geranyl-diphosphate:isopentenyl-diphosphate geranyltrans-transferase | Isopentenyldiphosphate + Geranyldiphosphate => PPi + H+ + Farnesyldiphosphate | cytosol | 2.5.1.10 | 1590_._239_._peg_._188 or 1590_._239_._peg_._188 | -
Undecaprenyl diphosphate synthase | 8 Isopentenyldiphosphate + Farnesyldiphosphate <=> 8 PPi + 8 H+ + Bactoprenyl diphosphate | cytosol | 2.5.1.31 | 1590_._239_._peg_._1351 | -
(R)-Mevalonate:NAD+ oxidoreductase (CoA-acetylating) | 2 NAD + CoA + Mevalonic acid <=> 2 NADH + 2 H+ + HMG-CoA | cytosol | 1.1.1.88 | 1590_._239_._peg_._3254 | -

Genes: 1590_._239_._peg_._2921, 1590_._239_._peg_._668, 1590_._239_._peg_._2920, 1590_._239_._peg_._69, 1590_._239_._peg_._67, 1590_._239_._peg_._66, 1590_._239_._peg_._1856, 1590_._239_._peg_._2061, 1590_._239_._peg_._2804, 1590_._239_._peg_._3254, 1590_._239_._peg_._188, 1590_._239_._peg_._68, 1590_._239_._peg_._1351

Subsystem: Terpenoid backbone biosynthesis